Path2Models BMID000000141010: Sulfur metabolism
Organism: Chlamydophila pneumoniae J138
7 reactions and 3 genes.
The model assigns no subsystems; reactions are grouped by the KEGG pathway of their KEGG reaction, so a group may be only a fragment of its pathway. Arrows are two-way because the pipeline did not curate directions.

1. ATP:sulfate adenylyltransferase (MNXR4764_i), EC 2.7.7.4
   H(+) + ATP + sulfate ⇌ diphosphate(3-) + adenosine 5'-phosphosulfate  (intracellular)

2. 3'-Phospho-5'-adenylyl sulfate 3'-phosphohydrolase (MNXR966_i), EC 3.1.3.7
   H2O + 3'-phosphoadenosine-5'-phosphosulfate ⇌ adenosine 5'-phosphosulfate + phosphate  (intracellular)
   Genes: CPj0920

3. ATP:adenylylsulfate 3'-phosphotransferase (MNXR513_i), EC 2.7.1.25
   H(+) + 3'-phosphoadenosine-5'-phosphosulfate + ADP ⇌ adenosine 5'-phosphosulfate + ATP  (intracellular)
   Genes: CPj0920

4. hydrogen-sulfide:NADP+ oxidoreductase (MNXR32737_i), EC 1.8.1.2, 1.8.2.2
   3 H2O + 3 NADP(+) + hydrogen sulfide ⇌ 3 H(+) + 3 NADPH + HSO(3)(-)  (intracellular)
   Genes: CPj0548 or MetaCyc_GH8N_559_MONOMER

5. Hydrogen-sulfide:ferredoxin oxidoreductase (MNXR56739_i), EC 1.8.7.1
   8 H(+) + 3 reduced ferredoxin + HSO(3)(-) ⇌ 3 oxidized ferredoxin + 3 H2O + hydrogen sulfide  (intracellular)
   Genes: CPj0548 or MetaCyc_GH8N_559_MONOMER

6. hydrogen-sulfide:acceptor oxidoreductase (MNXR56720_i), EC 1.8.99.1
   3 H2O + hydrogen sulfide + an oxidized electron acceptor ⇌ 6 H(+) + AH2 + HSO(3)(-)  (intracellular)
   Genes: CPj0548 or MetaCyc_GH8N_559_MONOMER

7. adenosine 3',5'-bisphosphate,sulfite:oxidized-thioredoxin oxidoreductase (3'-phosphoadenosine-5'-phosphosulfate -forming) (MNXR4102_i), EC 1.8.4.8
   H(+) + thioredoxin disulfide + adenosine 3',5'-bisphosphate + HSO(3)(-) ⇌ thioredoxin + 3'-phosphoadenosine-5'-phosphosulfate  (intracellular)
   Genes: MetaCyc_GH8N_559_MONOMER